NAD metabolism in Escherichia coli P0302308 11
Subsystem of AGORA2 Escherichia coli P0302308 11, a genome-scale metabolic model of Escherichia coli P0302308 11, version 2.01. It holds 18 reactions and 16 genes.

reaction | equation | compartment | EC | gene rule | PMID
ASPO1: L-aspartate oxidase | L-aspartate + Water + O2 → Hydrogen peroxide + Ammonium + Oxaloacetate | cytosol | 1.4.3.16 | ECP030230811_RS14565 | -
ASPO5: L-aspartate oxidase | L-aspartate + Fumarate → proton + Iminoaspartate + Succinate | cytosol | 1.4.3.16 | - | -
QULNS: quinolinate synthase | Dihydroxyacetone phosphate + Iminoaspartate → 2 Water + hydrogenphosphate + quinolinate(2-) | cytosol | 4.1.99.- | 1116159.3.802.peg | -
NNDPR: Nicotinate-Nucleotide Diphosphorylase (Carboxylating) | 2 proton + 5-Phospho-alpha-D-ribose 1-diphosphate + quinolinate(2-) → Carbon dioxide + Nicotinate D-ribonucleotide + Diphosphate | cytosol | 2.4.2.19 | 1116159.3.105.peg | -
NNATr: Nicotinate-Nucleotide Adenylyltransferase | ATP + proton + Nicotinate D-ribonucleotide → Deamino-NAD+ + Diphosphate | cytosol | 2.7.7.1, 2.7.7.18 | 1116159.3.700_4.peg | -
NADS1: NAD synthase (nh3) | ATP + Deamino-NAD+ + Ammonium → AMP + proton + Nicotinamide adenine dinucleotide + Diphosphate | cytosol | 6.3.1.5, 6.3.5.1 | 1116159.3.1702.peg | -
NNDMBRT: Nicotinate-nucleotide dimethylbenzimidazole phosphoribosyltransferase | 5,6-Dimethylbenzimidazole + Nicotinate D-ribonucleotide → N1-(5-Phospho-alpha-D-ribosyl)-5,6-dimethylbenzimidazole + proton + Nicotinate | cytosol | 2.4.2.21 | ECP030230811_RS11315 | -
NAPRT: NAPRTase | proton + Nicotinate + 5-Phospho-alpha-D-ribose 1-diphosphate → Nicotinate D-ribonucleotide + Diphosphate | cytosol | 2.4.2.11 | ECP030230811_RS05915 | -
NT5C: Nicotinate D-Ribonucleotide Phosphohydrolase | Water + Nicotinate D-ribonucleotide → Nicotinate D-ribonucleoside + hydrogenphosphate | cytosol | 3.1.3.-, 3.1.3.5 | ECP030230811_RS02790 | -
NP1_r: nucleotide phosphatase | proton + Nicotinate + alpha-D-Ribose 1-phosphate ⇌ Nicotinate D-ribonucleoside + hydrogenphosphate | cytosol | 2.4.2.1 | ECP030230811_RS24675 | -
ASPO6: L-aspartate oxidase | L-aspartate + O2 → Hydrogen peroxide + proton + Iminoaspartate | cytosol | 1.4.3.16 | 1116159.3.2869.peg | -
NADK: NAD Kinase | ATP + Nicotinamide adenine dinucleotide → ADP + proton + Nicotinamide adenine dinucleotide phosphate | cytosol | 2.7.1.23 | ECP030230811_RS14805 | -
NADK2: NAD kinase (dTTP) | dTTP + Nicotinamide adenine dinucleotide → dTDP + proton + Nicotinamide adenine dinucleotide phosphate | cytosol | 2.7.1.23 | ECP030230811_RS14805 | -
NMNAT: nicotinamide-nucleotide adenylyltransferase | ATP + proton + NMN → Nicotinamide adenine dinucleotide + Diphosphate | cytosol | 2.7.7.1, 2.7.7.18 | ECP030230811_RS24705 | -
NMNPH: NMN phosphatase | ADP + proton + NMN → ATP + N-Ribosylnicotinamide | cytosol | 3.1.3.2 | ECP030230811_RS24705 | -
PNP: Purine-Nucleoside Phosphorylase | hydrogenphosphate + N-Ribosylnicotinamide ⇌ proton + Nicotinamide + alpha-D-Ribose 1-phosphate | cytosol | 2.4.2.-, 2.4.2.1 | ECP030230811_RS24675 | -
NNAM: nicotinamidase | Water + Nicotinamide → Nicotinate + Ammonium | cytosol | 3.5.1.19 | ECP030230811_RS08500 | -
THD1: NAD(P) transhydrogenase (B-specific) | Nicotinamide adenine dinucleotide + Nicotinamide adenine dinucleotide phosphate - reduced ⇌ Nicotinamide adenine dinucleotide - reduced + Nicotinamide adenine dinucleotide phosphate | cytosol | 1.6.1.1 | ECP030230811_RS22295 or ECP030230811_RS09605 or ECP030230811_RS09600 | -